Pathway: Phenylalanine, tyrosine and tryptophan biosynthesis - Enterobacter hormaechei subsp. hoffmannii ECNIH3
KEGG pathway ecla00400
Organism: Enterobacter hormaechei subsp. hoffmannii ECNIH3 (Prokaryotes > Bacteria > Enterobacteria > Enterobacter)
The steps and any description are KEGG's general ones. This genome's genes are matched to them by orthology.
Class: Metabolism > Amino acid metabolism

[Shikimate pathway, phosphoenolpyruvate + erythrose-4P => chorismate (module M00022, complete in this genome)]
1. Phosphoenolpyruvate + D-Erythrose 4-phosphate => 2-Dehydro-3-deoxy-D-arabino-heptonate 7-phosphate. Phosphoenolpyruvate + D-Erythrose 4-phosphate + H2O <=> 2-Dehydro-3-deoxy-D-arabino-heptonate 7-phosphate + Orthophosphate (R01826, EC 2.5.1.54). Catalysed by 3-deoxy-7-phosphoheptulonate synthase: ECNIH3_06535, ECNIH3_08950, ECNIH3_16325.
2. 2-Dehydro-3-deoxy-D-arabino-heptonate 7-phosphate => 3-Dehydroquinate. 2-Dehydro-3-deoxy-D-arabino-heptonate 7-phosphate <=> 3-Dehydroquinate + Orthophosphate (R03083, EC 4.2.3.4). Catalysed by 3-dehydroquinate synthase: aroB (ECNIH3_20365).
3. 3-Dehydroquinate <=> 3-Dehydroshikimate. 3-Dehydroquinate <=> 3-Dehydroshikimate + H2O (R03084, EC 4.2.1.10). Catalysed by 3-dehydroquinate dehydratase II: ECNIH3_19805.
4. 3-Dehydroshikimate <=> Shikimate. Shikimate + NADP+ <=> 3-Dehydroshikimate + NADPH + H+ (R02413, EC 1.1.1.25). Catalysed by shikimate dehydrogenase: ECNIH3_19925.
5. Shikimate => Shikimate 3-phosphate. ATP + Shikimate <=> ADP + Shikimate 3-phosphate (R02412, EC 2.7.1.71). Catalysed by shikimate kinase: ECNIH3_04735, aroK (ECNIH3_20370).
6. Shikimate 3-phosphate <=> 5-O-(1-Carboxyvinyl)-3-phosphoshikimate. Phosphoenolpyruvate + Shikimate 3-phosphate <=> Orthophosphate + 5-O-(1-Carboxyvinyl)-3-phosphoshikimate (R03460, EC 2.5.1.19). Catalysed by 3-phosphoshikimate 1-carboxyvinyltransferase: ECNIH3_07485.
7. 5-O-(1-Carboxyvinyl)-3-phosphoshikimate => Chorismate. 5-O-(1-Carboxyvinyl)-3-phosphoshikimate <=> Chorismate + Orthophosphate (R01714, EC 4.2.3.5). Catalysed by chorismate synthase: ECNIH3_15280.

[Tryptophan biosynthesis, chorismate => tryptophan (module M00023, complete in this genome)]
1. Chorismate => Anthranilate. Chorismate + Ammonia <=> Anthranilate + Pyruvate + H2O (R00985, EC 4.1.3.27). Catalysed by anthranilate synthase component I: ECNIH3_11760; anthranilate synthase/phosphoribosyltransferase: ECNIH3_11765. Alternatively: Chorismate + L-Glutamine <=> Anthranilate + Pyruvate + L-Glutamate (R00986, EC 4.1.3.27). Catalysed by anthranilate synthase component I: ECNIH3_11760; anthranilate synthase/phosphoribosyltransferase: ECNIH3_11765.
2. Anthranilate <=> N-(5-Phospho-D-ribosyl)anthranilate. N-(5-Phospho-D-ribosyl)anthranilate + Diphosphate <=> Anthranilate + 5-Phospho-alpha-D-ribose 1-diphosphate (R01073, EC 2.4.2.18). Catalysed by anthranilate synthase/phosphoribosyltransferase: ECNIH3_11765.
3. N-(5-Phospho-D-ribosyl)anthranilate <=> 1-(2-Carboxyphenylamino)-1-deoxy-D-ribulose 5-phosphate (R03509, EC 5.3.1.24). Catalysed by indole-3-glycerol phosphate synthase / phosphoribosylanthranilate isomerase: ECNIH3_11770.
4. 1-(2-Carboxyphenylamino)-1-deoxy-D-ribulose 5-phosphate <=> Indoleglycerol phosphate. 1-(2-Carboxyphenylamino)-1-deoxy-D-ribulose 5-phosphate <=> Indoleglycerol phosphate + CO2 + H2O (R03508, EC 4.1.1.48). Catalysed by indole-3-glycerol phosphate synthase / phosphoribosylanthranilate isomerase: ECNIH3_11770.
5. Indoleglycerol phosphate <=> L-Tryptophan. L-Serine + Indoleglycerol phosphate <=> L-Tryptophan + D-Glyceraldehyde 3-phosphate + H2O (R02722, EC 4.2.1.20). Catalysed by tryptophan synthase alpha chain: ECNIH3_11780; tryptophan synthase beta chain: ECNIH3_11775.

[Phenylalanine biosynthesis, chorismate => phenylpyruvate => phenylalanine (module M00024, complete in this genome)]
1. Chorismate <=> Prephenate (R01715, EC 5.4.99.5). Catalysed by chorismate mutase / prephenate dehydratase: pheA (ECNIH3_16290); chorismate mutase / prephenate dehydrogenase: tyrA (ECNIH3_16320).
2. Prephenate => Phenylpyruvate. Prephenate <=> Phenylpyruvate + H2O + CO2 (R01373, EC 4.2.1.51). Catalysed by chorismate mutase / prephenate dehydratase: pheA.
3. Phenylpyruvate <=> L-Phenylalanine. L-Phenylalanine + 2-Oxoglutarate <=> Phenylpyruvate + L-Glutamate (R00694, EC 2.6.1.1, 2.6.1.57, 2.6.1.9). Catalysed by aspartate aminotransferase: ECNIH3_07580; histidinol-phosphate aminotransferase: ECNIH3_13975; aromatic-amino-acid transaminase: ECNIH3_01740.

[Tyrosine biosynthesis, chorismate => HPP => tyrosine (module M00025, complete in this genome)]
1. Chorismate <=> Prephenate. Reaction R01715 (pheA, tyrA), as in step 1 of module M00024.
2. Prephenate <=> 3-(4-Hydroxyphenyl)pyruvate. Prephenate + NAD+ <=> 3-(4-Hydroxyphenyl)pyruvate + CO2 + NADH + H+ (R01728, EC 1.3.1.12). Catalysed by chorismate mutase / prephenate dehydrogenase: tyrA.
3. 3-(4-Hydroxyphenyl)pyruvate <=> L-Tyrosine. L-Tyrosine + 2-Oxoglutarate <=> 3-(4-Hydroxyphenyl)pyruvate + L-Glutamate (R00734, EC 2.6.1.1, 2.6.1.57, 2.6.1.9). Catalysed by aspartate aminotransferase: ECNIH3_07580; histidinol-phosphate aminotransferase: ECNIH3_13975; aromatic-amino-acid transaminase: ECNIH3_01740.

[Further reactions]
- Prephenate => L-Arogenate. Oxaloacetate + L-Arogenate <=> L-Aspartate + Prephenate (R01731, EC 2.6.1.57). Catalysed by aromatic-amino-acid transaminase: ECNIH3_01740.
- L-Arogenate => L-Phenylalanine. L-Arogenate <=> L-Phenylalanine + H2O + CO2 (R00691, EC 4.2.1.51). Catalysed by chorismate mutase / prephenate dehydratase: pheA.
- Shikimate <=> 3-Dehydroshikimate. Shikimate + PQQ <=> 3-Dehydroshikimate + PQQH2 (R02415, EC 1.1.5.8). Catalysed by quinate dehydrogenase (quinone): ECNIH3_09670.
- Indoleglycerol phosphate <=> Indole. Indoleglycerol phosphate <=> Indole + D-Glyceraldehyde 3-phosphate (R02340, EC 4.2.1.20). Catalysed by tryptophan synthase alpha chain: ECNIH3_11780; tryptophan synthase beta chain: ECNIH3_11775.
- Indole => L-Tryptophan. L-Serine + Indole <=> L-Tryptophan + H2O (R00674, EC 4.2.1.20). Catalysed by tryptophan synthase alpha chain: ECNIH3_11780; tryptophan synthase beta chain: ECNIH3_11775.
- Quinate <=> 3-Dehydroquinate. Quinate + PQQ <=> PQQH2 + 3-Dehydroquinate (R01873, EC 1.1.5.8). Catalysed by quinate dehydrogenase (quinone): ECNIH3_09670.

[Modules complete in this genome]
- Shikimate pathway, phosphoenolpyruvate + erythrose-4P => chorismate (M00022)
- Tryptophan biosynthesis, chorismate => tryptophan (M00023)
- Phenylalanine biosynthesis, chorismate => phenylpyruvate => phenylalanine (M00024)
- Tyrosine biosynthesis, chorismate => HPP => tyrosine (M00025)
